2702.438 (emmamglass/bacterialvaginosis_interactions): Lysine biosynthesis
Organism: Gardnerella vaginalis
3 reactions and 6 genes.
The model file names no subsystems; reactions are grouped by the subsystem or pathway that their identifiers have in BiGG, VMH, KEGG or MetaCyc, so a group may be only a fragment of its pathway.
Gene identifiers with a prefix, such as sanw:G7063_06460, appear to be sequence matches in KEGG and can belong to other species.

reaction | equation | compartment | EC | gene rule | PMID
Udp-N-Acetylmuramoyl-L-Alanyl-D-Glutamate:(L)-Meso-2,6-Diaminoheptanedioate Gamma-Ligase (Adp-Forming) | meso-2,6-Diaminopimelate + ATP + UDP-N-acetylmuramoyl-L-alanyl-D-glutamate => UDP-N-acetylmuramoyl-L-alanyl-D-gamma-glutamyl-meso-2-6-diaminopimelate + ADP + Phosphate + H+ | cytosol | 6.3.2.13 | sanw:G7063_06460 or smur:BWP33_05770 or bado:BBMN23_1230 | -
UDP-N-acetylmuramoyl-L-alanyl-D-glutamyl-meso-2,6-diaminopimeloyl-D-alanyl-D-alanine synthetase | ATP + Ala-Ala + UDP-N-acetylmuramoyl-L-alanyl-D-gamma-glutamyl-meso-2-6-diaminopimelate <=> ADP + Phosphate + H+ + UDP-N-acetylmuramoyl-L-alanyl-D-glutamyl-6-carboxy-L-lysyl-D-alanyl- D-alanine | cytosol | 6.3.2.10, 6.3.2.15 | gvh:HMPREF9231_1087 or slac:SKTS_14590 | -
N-Succinyl-LL-2,6-diaminoheptanedioate amidohydrolase | N-Succinyl-L-2,6-diaminopimelate + H2O <=> LL-2,6-Diaminopimelate + Succinate | cytosol | 3.5.1.18 | sgo:SGO_0459 | -

Genes: sanw:G7063_06460, smur:BWP33_05770, bado:BBMN23_1230, gvh:HMPREF9231_1087, slac:SKTS_14590, sgo:SGO_0459